Pathway: Metabolic pathways - Caloenas nicobarica (Nicobar pigeon) (part 1 of 12)
KEGG pathway cnic01100
Organism: Caloenas nicobarica (Nicobar pigeon) (Eukaryotes > Animals > Birds > other Neoaves)
Derived from the reference map by orthology, which does not show that the pathway is active here.
Only part of this genome's gene assignments is listed here.
Class: Pathway map

## Fatty acid biosynthesis, elongation (module M00083, complete in this genome)
(1) Acetyl-[acyl-carrier protein] + Malonyl-[acyl-carrier protein] <=> Acetoacetyl-[acp]. Acetyl-[acyl-carrier protein] + Malonyl-[acyl-carrier protein] <=> Acetoacetyl-[acp] + CO2 + Acyl-carrier protein (R04355, EC 2.3.1.179, 2.3.1.85). Catalysed by fatty acid synthase, animal type: FASN (135996026); 3-oxoacyl-[acyl-carrier-protein] synthase II: OXSM (135985653).
(2) Acetoacetyl-[acp] <=> (3R)-3-Hydroxybutanoyl-[acyl-carrier protein]. (3R)-3-Hydroxybutanoyl-[acyl-carrier protein] + NADP+ <=> Acetoacetyl-[acp] + NADPH + H+ (R04533, EC 2.3.1.85, 1.1.1.-). Catalysed by fatty acid synthase, animal type: FASN; carbonyl reductase 4 / 3-oxoacyl-[acyl-carrier protein] reductase beta subunit: CBR4 (135988133).
(3) (3R)-3-Hydroxybutanoyl-[acyl-carrier protein] <=> But-2-enoyl-[acyl-carrier protein]. (3R)-3-Hydroxybutanoyl-[acyl-carrier protein] <=> But-2-enoyl-[acyl-carrier protein] + H2O (R04428, EC 2.3.1.85, 4.2.1.-). Catalysed by fatty acid synthase, animal type: FASN; 3-hydroxyacyl-thioester dehydratase, animal type: HTD2 (135993052).
(4) But-2-enoyl-[acyl-carrier protein] <=> Butyryl-[acp]. Butyryl-[acp] + NADP+ <=> But-2-enoyl-[acyl-carrier protein] + NADPH + H+ (R04430, EC 2.3.1.85, 1.3.1.-). Catalysed by fatty acid synthase, animal type: FASN; mitochondrial enoyl-[acyl-carrier protein] reductase / trans-2-enoyl-CoA reductase: MECR (135997755).
(5) Butyryl-[acp] + Malonyl-[acyl-carrier protein] <=> 3-Oxohexanoyl-[acp]. Butyryl-[acp] + Malonyl-[acyl-carrier protein] <=> 3-Oxohexanoyl-[acp] + CO2 + Acyl-carrier protein (R04952, EC 2.3.1.179, 2.3.1.85). Catalysed by fatty acid synthase, animal type: FASN; 3-oxoacyl-[acyl-carrier-protein] synthase II: OXSM.
(6) 3-Oxohexanoyl-[acp] <=> (3R)-3-Hydroxyhexanoyl-[acyl-carrier protein]. (3R)-3-Hydroxyhexanoyl-[acyl-carrier protein] + NADP+ <=> 3-Oxohexanoyl-[acp] + NADPH + H+ (R04953, EC 2.3.1.85, 1.1.1.-). Catalysed by fatty acid synthase, animal type: FASN; carbonyl reductase 4 / 3-oxoacyl-[acyl-carrier protein] reductase beta subunit: CBR4.
(7) (3R)-3-Hydroxyhexanoyl-[acyl-carrier protein] <=> trans-Hex-2-enoyl-[acp]. (3R)-3-Hydroxyhexanoyl-[acyl-carrier protein] <=> trans-Hex-2-enoyl-[acp] + H2O (R04954, EC 2.3.1.85, 4.2.1.-). Catalysed by fatty acid synthase, animal type: FASN; 3-hydroxyacyl-thioester dehydratase, animal type: HTD2.
(8) trans-Hex-2-enoyl-[acp] <=> Hexanoyl-[acp]. Hexanoyl-[acp] + NADP+ <=> trans-Hex-2-enoyl-[acp] + NADPH + H+ (R04956, EC 2.3.1.85, 1.3.1.-). Catalysed by fatty acid synthase, animal type: FASN; mitochondrial enoyl-[acyl-carrier protein] reductase / trans-2-enoyl-CoA reductase: MECR.
(9) Hexanoyl-[acp] + Malonyl-[acyl-carrier protein] <=> 3-Oxooctanoyl-[acp]. Hexanoyl-[acp] + Malonyl-[acyl-carrier protein] <=> 3-Oxooctanoyl-[acp] + CO2 + Acyl-carrier protein (R04957, EC 2.3.1.179, 2.3.1.85). Catalysed by fatty acid synthase, animal type: FASN; 3-oxoacyl-[acyl-carrier-protein] synthase II: OXSM.
(10) 3-Oxooctanoyl-[acp] <=> (3R)-3-Hydroxyoctanoyl-[acyl-carrier protein]. (3R)-3-Hydroxyoctanoyl-[acyl-carrier protein] + NADP+ <=> 3-Oxooctanoyl-[acp] + NADPH + H+ (R04536, EC 2.3.1.85, 1.1.1.-). Catalysed by fatty acid synthase, animal type: FASN; carbonyl reductase 4 / 3-oxoacyl-[acyl-carrier protein] reductase beta subunit: CBR4.
(11) (3R)-3-Hydroxyoctanoyl-[acyl-carrier protein] <=> trans-Oct-2-enoyl-[acp]. (3R)-3-Hydroxyoctanoyl-[acyl-carrier protein] <=> trans-Oct-2-enoyl-[acp] + H2O (R04537, EC 2.3.1.85, 4.2.1.-). Catalysed by fatty acid synthase, animal type: FASN; 3-hydroxyacyl-thioester dehydratase, animal type: HTD2.
(12) trans-Oct-2-enoyl-[acp] <=> Octanoyl-[acp]. Octanoyl-[acp] + NADP+ <=> trans-Oct-2-enoyl-[acp] + NADPH + H+ (R04959, EC 2.3.1.85, 1.3.1.-). Catalysed by fatty acid synthase, animal type: FASN; mitochondrial enoyl-[acyl-carrier protein] reductase / trans-2-enoyl-CoA reductase: MECR.
(13) Octanoyl-[acp] + Malonyl-[acyl-carrier protein] <=> 3-Oxodecanoyl-[acp]. Octanoyl-[acp] + Malonyl-[acyl-carrier protein] <=> 3-Oxodecanoyl-[acp] + CO2 + Acyl-carrier protein (R04960, EC 2.3.1.179, 2.3.1.85). Catalysed by fatty acid synthase, animal type: FASN; 3-oxoacyl-[acyl-carrier-protein] synthase II: OXSM.
(14) 3-Oxodecanoyl-[acp] <=> (3R)-3-Hydroxydecanoyl-[acyl-carrier protein]. (3R)-3-Hydroxydecanoyl-[acyl-carrier protein] + NADP+ <=> 3-Oxodecanoyl-[acp] + NADPH (R04534, EC 2.3.1.85, 1.1.1.-). Catalysed by fatty acid synthase, animal type: FASN; carbonyl reductase 4 / 3-oxoacyl-[acyl-carrier protein] reductase beta subunit: CBR4.
(15) (3R)-3-Hydroxydecanoyl-[acyl-carrier protein] <=> trans-Dec-2-enoyl-[acp]. (3R)-3-Hydroxydecanoyl-[acyl-carrier protein] <=> trans-Dec-2-enoyl-[acp] + H2O (R04535, EC 2.3.1.85, 4.2.1.-). Catalysed by fatty acid synthase, animal type: FASN; 3-hydroxyacyl-thioester dehydratase, animal type: HTD2.
(16) trans-Dec-2-enoyl-[acp] <=> Decanoyl-[acp]. Decanoyl-[acp] + NADP+ <=> trans-Dec-2-enoyl-[acp] + NADPH + H+ (R04962, EC 2.3.1.85, 1.3.1.-). Catalysed by fatty acid synthase, animal type: FASN; mitochondrial enoyl-[acyl-carrier protein] reductase / trans-2-enoyl-CoA reductase: MECR.
(17) Decanoyl-[acp] + Malonyl-[acyl-carrier protein] <=> 3-Oxododecanoyl-[acp]. Decanoyl-[acp] + Malonyl-[acyl-carrier protein] <=> 3-Oxododecanoyl-[acp] + CO2 + Acyl-carrier protein (R04963, EC 2.3.1.179, 2.3.1.85). Catalysed by fatty acid synthase, animal type: FASN; 3-oxoacyl-[acyl-carrier-protein] synthase II: OXSM.
(18) 3-Oxododecanoyl-[acp] <=> (3R)-3-Hydroxydodecanoyl-[acyl-carrier protein]. (3R)-3-Hydroxydodecanoyl-[acyl-carrier protein] + NADP+ <=> 3-Oxododecanoyl-[acp] + NADPH + H+ (R04964, EC 2.3.1.85, 1.1.1.-). Catalysed by fatty acid synthase, animal type: FASN; carbonyl reductase 4 / 3-oxoacyl-[acyl-carrier protein] reductase beta subunit: CBR4.
(19) (3R)-3-Hydroxydodecanoyl-[acyl-carrier protein] <=> trans-Dodec-2-enoyl-[acp]. (3R)-3-Hydroxydodecanoyl-[acyl-carrier protein] <=> trans-Dodec-2-enoyl-[acp] + H2O (R04965, EC 2.3.1.85, 4.2.1.-). Catalysed by fatty acid synthase, animal type: FASN; 3-hydroxyacyl-thioester dehydratase, animal type: HTD2.
(20) trans-Dodec-2-enoyl-[acp] <=> Dodecanoyl-[acyl-carrier protein]. Dodecanoyl-[acyl-carrier protein] + NADP+ <=> trans-Dodec-2-enoyl-[acp] + NADPH + H+ (R04725, EC 2.3.1.85, 1.3.1.-). Catalysed by fatty acid synthase, animal type: FASN; mitochondrial enoyl-[acyl-carrier protein] reductase / trans-2-enoyl-CoA reductase: MECR.
(21) Dodecanoyl-[acyl-carrier protein] + Malonyl-[acyl-carrier protein] <=> 3-Oxotetradecanoyl-[acp]. Dodecanoyl-[acyl-carrier protein] + Malonyl-[acyl-carrier protein] <=> 3-Oxotetradecanoyl-[acp] + CO2 + Acyl-carrier protein (R04726, EC 2.3.1.179, 2.3.1.85). Catalysed by fatty acid synthase, animal type: FASN; 3-oxoacyl-[acyl-carrier-protein] synthase II: OXSM.
(22) 3-Oxotetradecanoyl-[acp] <=> (3R)-3-Hydroxytetradecanoyl-[acyl-carrier protein]. (3R)-3-Hydroxytetradecanoyl-[acyl-carrier protein] + NADP+ <=> 3-Oxotetradecanoyl-[acp] + NADPH + H+ (R04566, EC 2.3.1.85, 1.1.1.-). Catalysed by fatty acid synthase, animal type: FASN; carbonyl reductase 4 / 3-oxoacyl-[acyl-carrier protein] reductase beta subunit: CBR4.
(23) (3R)-3-Hydroxytetradecanoyl-[acyl-carrier protein] <=> trans-Tetradec-2-enoyl-[acp]. (3R)-3-Hydroxytetradecanoyl-[acyl-carrier protein] <=> trans-Tetradec-2-enoyl-[acp] + H2O (R04568, EC 2.3.1.85, 4.2.1.-). Catalysed by fatty acid synthase, animal type: FASN; 3-hydroxyacyl-thioester dehydratase, animal type: HTD2.
(24) trans-Tetradec-2-enoyl-[acp] <=> Tetradecanoyl-[acp]. Tetradecanoyl-[acp] + NADP+ <=> trans-Tetradec-2-enoyl-[acp] + NADPH + H+ (R04967, EC 2.3.1.85, 1.3.1.-). Catalysed by fatty acid synthase, animal type: FASN; mitochondrial enoyl-[acyl-carrier protein] reductase / trans-2-enoyl-CoA reductase: MECR.
(25) Tetradecanoyl-[acp] + Malonyl-[acyl-carrier protein] <=> 3-Oxohexadecanoyl-[acp]. Tetradecanoyl-[acp] + Malonyl-[acyl-carrier protein] <=> 3-Oxohexadecanoyl-[acp] + CO2 + Acyl-carrier protein (R04968, EC 2.3.1.179, 2.3.1.85). Catalysed by fatty acid synthase, animal type: FASN; 3-oxoacyl-[acyl-carrier-protein] synthase II: OXSM.
(26) 3-Oxohexadecanoyl-[acp] <=> (3R)-3-Hydroxypalmitoyl-[acyl-carrier protein]. (3R)-3-Hydroxypalmitoyl-[acyl-carrier protein] + NADP+ <=> 3-Oxohexadecanoyl-[acp] + NADPH + H+ (R04543, EC 2.3.1.85, 1.1.1.-). Catalysed by fatty acid synthase, animal type: FASN; carbonyl reductase 4 / 3-oxoacyl-[acyl-carrier protein] reductase beta subunit: CBR4.
(27) (3R)-3-Hydroxypalmitoyl-[acyl-carrier protein] <=> trans-Hexadec-2-enoyl-[acp]. (3R)-3-Hydroxypalmitoyl-[acyl-carrier protein] <=> trans-Hexadec-2-enoyl-[acp] + H2O (R04544, EC 2.3.1.85, 4.2.1.-). Catalysed by fatty acid synthase, animal type: FASN; 3-hydroxyacyl-thioester dehydratase, animal type: HTD2.
(28) trans-Hexadec-2-enoyl-[acp] <=> Hexadecanoyl-[acp]. Hexadecanoyl-[acp] + NADP+ <=> trans-Hexadec-2-enoyl-[acp] + NADPH + H+ (R04970, EC 2.3.1.85, 1.3.1.-). Catalysed by fatty acid synthase, animal type: FASN; mitochondrial enoyl-[acyl-carrier protein] reductase / trans-2-enoyl-CoA reductase: MECR.

## beta-Oxidation (module M00087, complete in this genome)
(1) Palmitoyl-CoA <=> trans-Hexadec-2-enoyl-CoA. Palmitoyl-CoA + FAD <=> trans-Hexadec-2-enoyl-CoA + FADH2 (R01279, EC 1.3.3.6, 1.3.8.7, 1.3.8.8). Catalysed by acyl-CoA oxidase: ACOX3 (135988057), ACOX1 (135996001); acyl-CoA dehydrogenase: ACADM (136001513); long-chain-acyl-CoA dehydrogenase: ACADL (135990341).
(2) trans-Hexadec-2-enoyl-CoA <=> (S)-3-Hydroxyhexadecanoyl-CoA. (S)-3-Hydroxyhexadecanoyl-CoA <=> trans-Hexadec-2-enoyl-CoA + H2O (R04738, EC 4.2.1.17). Catalysed by enoyl-CoA hydratase: ECHS1 (135990638); enoyl-CoA hydratase / 3-hydroxyacyl-CoA dehydrogenase / 3,2-trans-enoyl-CoA isomerase: EHHADH (135991437); enoyl-CoA hydratase / long-chain 3-hydroxyacyl-CoA dehydrogenase: HADHA (135986775).
(3) (S)-3-Hydroxyhexadecanoyl-CoA <=> 3-Oxopalmitoyl-CoA. (S)-3-Hydroxyhexadecanoyl-CoA + NAD+ <=> 3-Oxopalmitoyl-CoA + NADH + H+ (R04737, EC 1.1.1.211, 1.1.1.35). Catalysed by 3-hydroxyacyl-CoA dehydrogenase: HADH (135988126); enoyl-CoA hydratase / 3-hydroxyacyl-CoA dehydrogenase / 3,2-trans-enoyl-CoA isomerase: EHHADH; enoyl-CoA hydratase / long-chain 3-hydroxyacyl-CoA dehydrogenase: HADHA.
(4) 3-Oxopalmitoyl-CoA <=> Tetradecanoyl-CoA + Acetyl-CoA. Tetradecanoyl-CoA + Acetyl-CoA <=> CoA + 3-Oxopalmitoyl-CoA (R03991, EC 2.3.1.16). Catalysed by acetyl-CoA acyltransferase 2: ACAA2 (136002232); acetyl-CoA acyltransferase: HADHB (135986742); acetyl-CoA acyltransferase 1: ACAA1 (135984895).
(5) Tetradecanoyl-CoA <=> trans-Tetradec-2-enoyl-CoA. Tetradecanoyl-CoA + FAD <=> trans-Tetradec-2-enoyl-CoA + FADH2 (R03990, EC 1.3.3.6, 1.3.8.7, 1.3.8.8). Catalysed by acyl-CoA oxidase: ACOX3, ACOX1; acyl-CoA dehydrogenase: ACADM; long-chain-acyl-CoA dehydrogenase: ACADL.
(6) trans-Tetradec-2-enoyl-CoA <=> (S)-3-Hydroxytetradecanoyl-CoA. (S)-3-Hydroxytetradecanoyl-CoA <=> trans-Tetradec-2-enoyl-CoA + H2O (R04740, EC 4.2.1.17). Catalysed by enoyl-CoA hydratase: ECHS1; enoyl-CoA hydratase / 3-hydroxyacyl-CoA dehydrogenase / 3,2-trans-enoyl-CoA isomerase: EHHADH; enoyl-CoA hydratase / long-chain 3-hydroxyacyl-CoA dehydrogenase: HADHA.
(7) (S)-3-Hydroxytetradecanoyl-CoA <=> 3-Oxotetradecanoyl-CoA. (S)-3-Hydroxytetradecanoyl-CoA + NAD+ <=> 3-Oxotetradecanoyl-CoA + NADH (R04739, EC 1.1.1.211, 1.1.1.35). Catalysed by 3-hydroxyacyl-CoA dehydrogenase: HADH; enoyl-CoA hydratase / 3-hydroxyacyl-CoA dehydrogenase / 3,2-trans-enoyl-CoA isomerase: EHHADH; enoyl-CoA hydratase / long-chain 3-hydroxyacyl-CoA dehydrogenase: HADHA.
(8) 3-Oxotetradecanoyl-CoA <=> Lauroyl-CoA + Acetyl-CoA. Lauroyl-CoA + Acetyl-CoA <=> CoA + 3-Oxotetradecanoyl-CoA (R03858, EC 2.3.1.16). Catalysed by acetyl-CoA acyltransferase 2: ACAA2; acetyl-CoA acyltransferase: HADHB; acetyl-CoA acyltransferase 1: ACAA1.
(9) Lauroyl-CoA <=> 2-trans-Dodecenoyl-CoA. Lauroyl-CoA + FAD <=> 2-trans-Dodecenoyl-CoA + FADH2 (R03857, EC 1.3.3.6, 1.3.8.7, 1.3.8.8). Catalysed by acyl-CoA oxidase: ACOX3, ACOX1; acyl-CoA dehydrogenase: ACADM; long-chain-acyl-CoA dehydrogenase: ACADL.
(10) 2-trans-Dodecenoyl-CoA <=> (S)-3-Hydroxydodecanoyl-CoA. (S)-3-Hydroxydodecanoyl-CoA <=> 2-trans-Dodecenoyl-CoA + H2O (R04170, EC 4.2.1.17). Catalysed by enoyl-CoA hydratase: ECHS1; enoyl-CoA hydratase / 3-hydroxyacyl-CoA dehydrogenase / 3,2-trans-enoyl-CoA isomerase: EHHADH; enoyl-CoA hydratase / long-chain 3-hydroxyacyl-CoA dehydrogenase: HADHA.
(11) (S)-3-Hydroxydodecanoyl-CoA <=> 3-Oxododecanoyl-CoA. (S)-3-Hydroxydodecanoyl-CoA + NAD+ <=> 3-Oxododecanoyl-CoA + NADH + H+ (R04741, EC 1.1.1.211, 1.1.1.35). Catalysed by 3-hydroxyacyl-CoA dehydrogenase: HADH; enoyl-CoA hydratase / 3-hydroxyacyl-CoA dehydrogenase / 3,2-trans-enoyl-CoA isomerase: EHHADH; enoyl-CoA hydratase / long-chain 3-hydroxyacyl-CoA dehydrogenase: HADHA.
(12) 3-Oxododecanoyl-CoA <=> Decanoyl-CoA + Acetyl-CoA. Decanoyl-CoA + Acetyl-CoA <=> CoA + 3-Oxododecanoyl-CoA (R04742, EC 2.3.1.16). Catalysed by acetyl-CoA acyltransferase 2: ACAA2; acetyl-CoA acyltransferase: HADHB; acetyl-CoA acyltransferase 1: ACAA1.
(13) Decanoyl-CoA <=> trans-Dec-2-enoyl-CoA. Decanoyl-CoA + FAD <=> trans-Dec-2-enoyl-CoA + FADH2 (R04754, EC 1.3.3.6, 1.3.8.7, 1.3.8.8). Catalysed by acyl-CoA oxidase: ACOX3, ACOX1; acyl-CoA dehydrogenase: ACADM; long-chain-acyl-CoA dehydrogenase: ACADL.
(14) trans-Dec-2-enoyl-CoA <=> (S)-Hydroxydecanoyl-CoA. (S)-Hydroxydecanoyl-CoA <=> trans-Dec-2-enoyl-CoA + H2O (R04744, EC 4.2.1.17). Catalysed by enoyl-CoA hydratase: ECHS1; enoyl-CoA hydratase / 3-hydroxyacyl-CoA dehydrogenase / 3,2-trans-enoyl-CoA isomerase: EHHADH; enoyl-CoA hydratase / long-chain 3-hydroxyacyl-CoA dehydrogenase: HADHA.
(15) (S)-Hydroxydecanoyl-CoA <=> 3-Oxodecanoyl-CoA. (S)-Hydroxydecanoyl-CoA + NAD+ <=> 3-Oxodecanoyl-CoA + NADH + H+ (R04743, EC 1.1.1.211, 1.1.1.35). Catalysed by 3-hydroxyacyl-CoA dehydrogenase: HADH; enoyl-CoA hydratase / 3-hydroxyacyl-CoA dehydrogenase / 3,2-trans-enoyl-CoA isomerase: EHHADH; enoyl-CoA hydratase / long-chain 3-hydroxyacyl-CoA dehydrogenase: HADHA.
(16) 3-Oxodecanoyl-CoA <=> Octanoyl-CoA + Acetyl-CoA. Octanoyl-CoA + Acetyl-CoA <=> CoA + 3-Oxodecanoyl-CoA (R03778, EC 2.3.1.16). Catalysed by acetyl-CoA acyltransferase 2: ACAA2; acetyl-CoA acyltransferase: HADHB; acetyl-CoA acyltransferase 1: ACAA1.
(17) Octanoyl-CoA <=> trans-Oct-2-enoyl-CoA. Octanoyl-CoA + FAD <=> trans-Oct-2-enoyl-CoA + FADH2 (R03777, EC 1.3.3.6, 1.3.8.7, 1.3.8.8). Catalysed by acyl-CoA oxidase: ACOX3, ACOX1; acyl-CoA dehydrogenase: ACADM; long-chain-acyl-CoA dehydrogenase: ACADL.
(18) trans-Oct-2-enoyl-CoA <=> (S)-3-Hydroxyoctanoyl-CoA. (S)-3-Hydroxyoctanoyl-CoA <=> trans-Oct-2-enoyl-CoA + H2O (R04746, EC 4.2.1.17). Catalysed by enoyl-CoA hydratase: ECHS1; enoyl-CoA hydratase / 3-hydroxyacyl-CoA dehydrogenase / 3,2-trans-enoyl-CoA isomerase: EHHADH; enoyl-CoA hydratase / long-chain 3-hydroxyacyl-CoA dehydrogenase: HADHA.
(19) (S)-3-Hydroxyoctanoyl-CoA <=> 3-Oxooctanoyl-CoA. (S)-3-Hydroxyoctanoyl-CoA + NAD+ <=> 3-Oxooctanoyl-CoA + NADH + H+ (R04745, EC 1.1.1.211, 1.1.1.35). Catalysed by 3-hydroxyacyl-CoA dehydrogenase: HADH; enoyl-CoA hydratase / 3-hydroxyacyl-CoA dehydrogenase / 3,2-trans-enoyl-CoA isomerase: EHHADH; enoyl-CoA hydratase / long-chain 3-hydroxyacyl-CoA dehydrogenase: HADHA.
(20) 3-Oxooctanoyl-CoA <=> Hexanoyl-CoA + Acetyl-CoA. Hexanoyl-CoA + Acetyl-CoA <=> CoA + 3-Oxooctanoyl-CoA (R04747, EC 2.3.1.16). Catalysed by acetyl-CoA acyltransferase 2: ACAA2; acetyl-CoA acyltransferase: HADHB; acetyl-CoA acyltransferase 1: ACAA1.
(21) Hexanoyl-CoA <=> trans-Hex-2-enoyl-CoA. Hexanoyl-CoA + FAD <=> trans-Hex-2-enoyl-CoA + FADH2 (R04751, EC 1.3.3.6, 1.3.8.1, 1.3.8.5, 1.3.8.7, 1.3.8.8). Catalysed by acyl-CoA oxidase: ACOX3, ACOX1; butyryl-CoA dehydrogenase: ACADS (135995386); acyl-CoA dehydrogenase: ACADM; long-chain-acyl-CoA dehydrogenase: ACADL; short-chain 2-methylacyl-CoA dehydrogenase: ACADSB (135990750).
(22) trans-Hex-2-enoyl-CoA <=> (S)-Hydroxyhexanoyl-CoA. (S)-Hydroxyhexanoyl-CoA <=> trans-Hex-2-enoyl-CoA + H2O (R04749, EC 4.2.1.17). Catalysed by enoyl-CoA hydratase: ECHS1; enoyl-CoA hydratase / 3-hydroxyacyl-CoA dehydrogenase / 3,2-trans-enoyl-CoA isomerase: EHHADH; enoyl-CoA hydratase / long-chain 3-hydroxyacyl-CoA dehydrogenase: HADHA.
(23) (S)-Hydroxyhexanoyl-CoA <=> 3-Oxohexanoyl-CoA. (S)-Hydroxyhexanoyl-CoA + NAD+ <=> 3-Oxohexanoyl-CoA + NADH + H+ (R04748, EC 1.1.1.211, 1.1.1.35). Catalysed by 3-hydroxyacyl-CoA dehydrogenase: HADH; enoyl-CoA hydratase / 3-hydroxyacyl-CoA dehydrogenase / 3,2-trans-enoyl-CoA isomerase: EHHADH; enoyl-CoA hydratase / long-chain 3-hydroxyacyl-CoA dehydrogenase: HADHA.
(24) 3-Oxohexanoyl-CoA <=> Butanoyl-CoA + Acetyl-CoA. Acetyl-CoA + Butanoyl-CoA <=> CoA + 3-Oxohexanoyl-CoA (R01177, EC 2.3.1.16, 2.3.1.9). Catalysed by acetyl-CoA C-acetyltransferase: ACAT1 (135985731), ACAT2 (135986896); acetyl-CoA acyltransferase 2: ACAA2; acetyl-CoA acyltransferase: HADHB; acetyl-CoA acyltransferase 1: ACAA1.
(25) Butanoyl-CoA <=> Crotonoyl-CoA. Butanoyl-CoA + FAD <=> FADH2 + Crotonoyl-CoA (R01175, EC 1.3.3.6, 1.3.8.1, 1.3.8.7). Catalysed by acyl-CoA oxidase: ACOX3, ACOX1; butyryl-CoA dehydrogenase: ACADS; acyl-CoA dehydrogenase: ACADM; short-chain 2-methylacyl-CoA dehydrogenase: ACADSB.
(26) Crotonoyl-CoA <=> (S)-3-Hydroxybutanoyl-CoA. (S)-3-Hydroxybutanoyl-CoA <=> Crotonoyl-CoA + H2O (R03026, EC 4.2.1.17). Catalysed by enoyl-CoA hydratase: ECHS1; enoyl-CoA hydratase / 3-hydroxyacyl-CoA dehydrogenase / 3,2-trans-enoyl-CoA isomerase: EHHADH; enoyl-CoA hydratase / long-chain 3-hydroxyacyl-CoA dehydrogenase: HADHA.
(27) (S)-3-Hydroxybutanoyl-CoA <=> Acetoacetyl-CoA. (S)-3-Hydroxybutanoyl-CoA + NAD+ <=> Acetoacetyl-CoA + NADH + H+ (R01975, EC 1.1.1.35). Catalysed by 3-hydroxyacyl-CoA dehydrogenase: HADH; enoyl-CoA hydratase / 3-hydroxyacyl-CoA dehydrogenase / 3,2-trans-enoyl-CoA isomerase: EHHADH.
(28) Acetoacetyl-CoA <=> Acetyl-CoA. 2 Acetyl-CoA <=> CoA + Acetoacetyl-CoA (R00238, EC 2.3.1.16, 2.3.1.9). Catalysed by acetyl-CoA C-acetyltransferase: ACAT1, ACAT2; acetyl-CoA acyltransferase 2: ACAA2; acetyl-CoA acyltransferase: HADHB; acetyl-CoA acyltransferase 1: ACAA1.

## Fatty acid elongation in mitochondria (module M00085, complete in this genome)
(1) Acyl-CoA + Acetyl-CoA => 3-Oxoacyl-CoA. Acyl-CoA + Acetyl-CoA <=> CoA + 3-Oxoacyl-CoA (R00391, EC 2.3.1.16). Catalysed by acetyl-CoA acyltransferase 2: ACAA2; acetyl-CoA acyltransferase: HADHB.
(2) 3-Oxoacyl-CoA => (3S)-3-Hydroxyacyl-CoA. (3S)-3-Hydroxyacyl-CoA + NAD+ <=> 3-Oxoacyl-CoA + NADH + H+ (R01778, EC 1.1.1.211, 1.1.1.35). Catalysed by 3-hydroxyacyl-CoA dehydrogenase: HADH; enoyl-CoA hydratase / long-chain 3-hydroxyacyl-CoA dehydrogenase: HADHA.
(3) (3S)-3-Hydroxyacyl-CoA => trans-2,3-Dehydroacyl-CoA. (3S)-3-Hydroxyacyl-CoA <=> trans-2,3-Dehydroacyl-CoA + H2O (R02685, EC 4.2.1.17). Catalysed by enoyl-CoA hydratase: ECHS1; enoyl-CoA hydratase / long-chain 3-hydroxyacyl-CoA dehydrogenase: HADHA.
(4) trans-2,3-Dehydroacyl-CoA => Acyl-CoA. Acyl-CoA + NADP+ <=> trans-2,3-Dehydroacyl-CoA + NADPH + H+ (R07162, EC 1.3.1.38). Catalysed by mitochondrial enoyl-[acyl-carrier protein] reductase / trans-2-enoyl-CoA reductase: MECR.
(5) From the substrate of step 1: Butanoyl-CoA + Acetyl-CoA <=> 3-Oxohexanoyl-CoA. Reaction R01177 (ACAT1, ACAT2, ACAA2, HADHB, ACAA1), as in step 24 of module M00087.
(6) 3-Oxohexanoyl-CoA <=> (S)-Hydroxyhexanoyl-CoA. Reaction R04748 (HADH, EHHADH, HADHA), as in step 23 of module M00087.
(7) (S)-Hydroxyhexanoyl-CoA <=> trans-Hex-2-enoyl-CoA. Reaction R04749 (ECHS1, EHHADH, HADHA), as in step 22 of module M00087.
(8) trans-Hex-2-enoyl-CoA <=> Hexanoyl-CoA. trans-Hex-2-enoyl-CoA + NADPH + H+ <=> Hexanoyl-CoA + NADP+ (R06985, EC 1.3.1.38). Catalysed by mitochondrial enoyl-[acyl-carrier protein] reductase / trans-2-enoyl-CoA reductase: MECR.
(9) Hexanoyl-CoA + Acetyl-CoA <=> 3-Oxooctanoyl-CoA. Reaction R04747 (ACAA2, HADHB, ACAA1), as in step 20 of module M00087.
(10) 3-Oxooctanoyl-CoA <=> (S)-3-Hydroxyoctanoyl-CoA. Reaction R04745 (HADH, EHHADH, HADHA), as in step 19 of module M00087.
(11) (S)-3-Hydroxyoctanoyl-CoA <=> trans-Oct-2-enoyl-CoA. Reaction R04746 (ECHS1, EHHADH, HADHA), as in step 18 of module M00087.
(12) trans-Oct-2-enoyl-CoA <=> Octanoyl-CoA. Octanoyl-CoA + NADP+ <=> trans-Oct-2-enoyl-CoA + NADPH + H+ (R03776, EC 1.3.1.38). Catalysed by mitochondrial enoyl-[acyl-carrier protein] reductase / trans-2-enoyl-CoA reductase: MECR.
(13) Octanoyl-CoA + Acetyl-CoA <=> 3-Oxodecanoyl-CoA. Reaction R03778 (ACAA2, HADHB, ACAA1), as in step 16 of module M00087.
(14) 3-Oxodecanoyl-CoA <=> (S)-Hydroxydecanoyl-CoA. Reaction R04743 (HADH, EHHADH, HADHA), as in step 15 of module M00087.
(15) (S)-Hydroxydecanoyl-CoA <=> trans-Dec-2-enoyl-CoA. Reaction R04744 (ECHS1, EHHADH, HADHA), as in step 14 of module M00087.
(16) trans-Dec-2-enoyl-CoA <=> Decanoyl-CoA. Decanoyl-CoA + NADP+ <=> trans-Dec-2-enoyl-CoA + NADPH + H+ (R04753, EC 1.3.1.38). Catalysed by mitochondrial enoyl-[acyl-carrier protein] reductase / trans-2-enoyl-CoA reductase: MECR.
(17) Decanoyl-CoA + Acetyl-CoA <=> 3-Oxododecanoyl-CoA. Reaction R04742 (ACAA2, HADHB, ACAA1), as in step 12 of module M00087.
(18) 3-Oxododecanoyl-CoA <=> (S)-3-Hydroxydodecanoyl-CoA. Reaction R04741 (HADH, EHHADH, HADHA), as in step 11 of module M00087.
(19) (S)-3-Hydroxydodecanoyl-CoA <=> 2-trans-Dodecenoyl-CoA. Reaction R04170 (ECHS1, EHHADH, HADHA), as in step 10 of module M00087.
(20) 2-trans-Dodecenoyl-CoA <=> Lauroyl-CoA. Lauroyl-CoA + NADP+ <=> 2-trans-Dodecenoyl-CoA + NADPH + H+ (R03856, EC 1.3.1.38). Catalysed by mitochondrial enoyl-[acyl-carrier protein] reductase / trans-2-enoyl-CoA reductase: MECR.
(21) Lauroyl-CoA + Acetyl-CoA <=> 3-Oxotetradecanoyl-CoA. Reaction R03858 (ACAA2, HADHB, ACAA1), as in step 8 of module M00087.
(22) 3-Oxotetradecanoyl-CoA <=> (S)-3-Hydroxytetradecanoyl-CoA. Reaction R04739 (HADH, EHHADH, HADHA), as in step 7 of module M00087.
(23) (S)-3-Hydroxytetradecanoyl-CoA <=> trans-Tetradec-2-enoyl-CoA. Reaction R04740 (ECHS1, EHHADH, HADHA), as in step 6 of module M00087.
(24) trans-Tetradec-2-enoyl-CoA <=> Tetradecanoyl-CoA. Tetradecanoyl-CoA + NADP+ <=> trans-Tetradec-2-enoyl-CoA + NADPH + H+ (R03989, EC 1.3.1.38). Catalysed by mitochondrial enoyl-[acyl-carrier protein] reductase / trans-2-enoyl-CoA reductase: MECR.
(25) Tetradecanoyl-CoA + Acetyl-CoA <=> 3-Oxopalmitoyl-CoA. Reaction R03991 (ACAA2, HADHB, ACAA1), as in step 4 of module M00087.
(26) 3-Oxopalmitoyl-CoA <=> (S)-3-Hydroxyhexadecanoyl-CoA. Reaction R04737 (HADH, EHHADH, HADHA), as in step 3 of module M00087.
(27) (S)-3-Hydroxyhexadecanoyl-CoA <=> trans-Hexadec-2-enoyl-CoA. Reaction R04738 (ECHS1, EHHADH, HADHA), as in step 2 of module M00087.
(28) trans-Hexadec-2-enoyl-CoA <=> Palmitoyl-CoA. Palmitoyl-CoA + NADP+ <=> trans-Hexadec-2-enoyl-CoA + NADPH + H+ (R01278, EC 1.3.1.38). Catalysed by mitochondrial enoyl-[acyl-carrier protein] reductase / trans-2-enoyl-CoA reductase: MECR.

## Cholesterol biosynthesis, FPP => cholesterol (module M00101, complete in this genome)
(1) trans,trans-Farnesyl diphosphate <=> Presqualene diphosphate. 2 trans,trans-Farnesyl diphosphate <=> Diphosphate + Presqualene diphosphate (R00702, EC 2.5.1.21). Catalysed by farnesyl-diphosphate farnesyltransferase: FDFT1 (135987040).
(2) Presqualene diphosphate <=> Squalene. Presqualene diphosphate + NADPH + H+ <=> Diphosphate + Squalene + NADP+ (R02872, EC 2.5.1.21). Catalysed by farnesyl-diphosphate farnesyltransferase: FDFT1.
(3) Squalene <=> (S)-2,3-Epoxysqualene. Squalene + Oxygen + [Reduced NADPH---hemoprotein reductase] <=> (S)-2,3-Epoxysqualene + [Oxidized NADPH---hemoprotein reductase] + H2O (R02874, EC 1.14.14.17). Catalysed by squalene monooxygenase: SQLE (135985957).
(4) (S)-2,3-Epoxysqualene <=> Lanosterol (R03199, EC 5.4.99.7). Catalysed by lanosterol synthase: LSS (135990296).
(5) Lanosterol <=> 4,4-Dimethyl-5alpha-cholesta-8,14,24-trien-3beta-ol. Lanosterol + 3 [Reduced NADPH---hemoprotein reductase] + 3 Oxygen <=> 4,4-Dimethyl-5alpha-cholesta-8,14,24-trien-3beta-ol + Formate + 3 [Oxidized NADPH---hemoprotein reductase] + 4 H2O (R05640, EC 1.14.14.154). Catalysed by sterol 14alpha-demethylase: 135985637.
(6) 4,4-Dimethyl-5alpha-cholesta-8,14,24-trien-3beta-ol <=> 14-Demethyllanosterol. 14-Demethyllanosterol + NADP+ <=> 4,4-Dimethyl-5alpha-cholesta-8,14,24-trien-3beta-ol + NADPH + H+ (R05639, EC 1.3.1.70). Catalysed by Delta14-sterol reductase (lamin-B receptor): LBR (135987705).
(7) 14-Demethyllanosterol <=> 4alpha-Methylzymosterol-4-carboxylate. 14-Demethyllanosterol + 6 Ferrocytochrome b5 + 3 Oxygen + 6 H+ <=> 4alpha-Methylzymosterol-4-carboxylate + 6 Ferricytochrome b5 + 4 H2O (R07509, EC 1.14.18.9). Catalysed by methylsterol monooxygenase: MSMO1 (135988456).
(8) 4alpha-Methylzymosterol-4-carboxylate <=> 3-Keto-4-methylzymosterol. 4alpha-Methylzymosterol-4-carboxylate + NADP+ <=> 3-Keto-4-methylzymosterol + NADPH + H+ + CO2 (R07494, EC 1.1.1.170). Catalysed by sterol-4alpha-carboxylate 3-dehydrogenase (decarboxylating): NSDHL (135993543).
(9) 3-Keto-4-methylzymosterol <=> 4alpha-Methylzymosterol. 3-Keto-4-methylzymosterol + NADPH + H+ <=> 4alpha-Methylzymosterol + NADP+ (R07495, EC 1.1.1.270). Catalysed by 17beta-estradiol 17-dehydrogenase / 3beta-hydroxysteroid 3-dehydrogenase: HSD17B7 (135996750).
(10) 4alpha-Methylzymosterol <=> 4alpha-Carboxy-5alpha-cholesta-8,24-dien-3beta-ol. 4alpha-Methylzymosterol + 6 Ferrocytochrome b5 + 3 Oxygen + 6 H+ <=> 4alpha-Carboxy-5alpha-cholesta-8,24-dien-3beta-ol + 6 Ferricytochrome b5 + 4 H2O (R12403, EC 1.14.18.9). Catalysed by methylsterol monooxygenase: MSMO1.
(11) 4alpha-Carboxy-5alpha-cholesta-8,24-dien-3beta-ol <=> Zymosterone. 4alpha-Carboxy-5alpha-cholesta-8,24-dien-3beta-ol + NADP+ <=> Zymosterone + NADPH + H+ + CO2 (R12404, EC 1.1.1.170). Catalysed by sterol-4alpha-carboxylate 3-dehydrogenase (decarboxylating): NSDHL.
(12) Zymosterone <=> Zymosterol. Zymosterone + NADPH + H+ <=> Zymosterol + NADP+ (R12405, EC 1.1.1.270). Catalysed by 17beta-estradiol 17-dehydrogenase / 3beta-hydroxysteroid 3-dehydrogenase: HSD17B7.
(13) Zymosterol <=> 5alpha-Cholest-8-en-3beta-ol. Zymosterol + NADPH + H+ <=> 5alpha-Cholest-8-en-3beta-ol + NADP+ (R07498, EC 1.3.1.72). Catalysed by Delta24-sterol reductase: DHCR24 (136001775).
(14) 5alpha-Cholest-8-en-3beta-ol <=> Lathosterol. Lathosterol <=> 5alpha-Cholest-8-en-3beta-ol (R03353, EC 5.3.3.5). Catalysed by cholestenol Delta-isomerase: EBP (135999787).
(15) Lathosterol <=> 7-Dehydrocholesterol. Lathosterol + 2 Ferrocytochrome b5 + Oxygen + 2 H+ <=> 7-Dehydrocholesterol + 2 Ferricytochrome b5 + 2 H2O (R07215, EC 1.14.19.20). Catalysed by Delta7-sterol 5-desaturase: SC5D (135998820).
(16) 7-Dehydrocholesterol <=> Cholesterol. Cholesterol + NAD+ <=> 7-Dehydrocholesterol + NADH + H+ (R01451, EC 1.3.1.21). Catalysed by 7-dehydrocholesterol reductase: DHCR7 (135989381). Alternatively: Cholesterol + NADP+ <=> 7-Dehydrocholesterol + NADPH + H+ (R01456, EC 1.3.1.21). Catalysed by 7-dehydrocholesterol reductase: DHCR7.

## N-glycan precursor biosynthesis (module M00055, complete in this genome)
(1) Dolichyl phosphate <=> N-Acetyl-D-glucosaminyldiphosphodolichol. UDP-N-acetyl-alpha-D-glucosamine + Dolichyl phosphate <=> UMP + N-Acetyl-D-glucosaminyldiphosphodolichol (R05969, EC 2.7.8.15). Catalysed by UDP-N-acetylglucosamine--dolichyl-phosphate N-acetylglucosaminephosphotransferase: DPAGT1 (135998858).
(2) N-Acetyl-D-glucosaminyldiphosphodolichol <=> N,N'-Chitobiosyldiphosphodolichol. UDP-N-acetyl-D-glucosamine + N-Acetyl-D-glucosaminyldiphosphodolichol <=> UDP + N,N'-Chitobiosyldiphosphodolichol (R05970, EC 2.4.1.141). Catalysed by beta-1,4-N-acetylglucosaminyltransferase: 135993433; beta-1,4-N-acetylglucosaminyltransferase: ALG14 (136002040).
(3) N,N'-Chitobiosyldiphosphodolichol <=> (GlcNAc)2 (Man)1 (PP-Dol)1. GDP-D-mannose + N,N'-Chitobiosyldiphosphodolichol <=> GDP + G00003 (R05972, EC 2.4.1.142). Catalysed by beta-1,4-mannosyltransferase: ALG1 (135994441).
(4) (GlcNAc)2 (Man)1 (PP-Dol)1 <=> (GlcNAc)2 (Man)2 (PP-Dol)1. GDP-D-mannose + G00003 <=> GDP + G00004 (R05973, EC 2.4.1.132). Catalysed by alpha-1,3/alpha-1,6-mannosyltransferase: ALG2 (135985899).
(5) (GlcNAc)2 (Man)2 (PP-Dol)1 <=> (GlcNAc)2 (Man)3 (PP-Dol)1. GDP-D-mannose + G00004 <=> GDP + G00005 (R06238, EC 2.4.1.257). Catalysed by alpha-1,3/alpha-1,6-mannosyltransferase: ALG2.
(6) (GlcNAc)2 (Man)3 (PP-Dol)1 <=> (GlcNAc)2 (Man)4 (PP-Dol)1. G00005 + GDP-D-mannose <=> G10526 + GDP (R06127, EC 2.4.1.131). Catalysed by alpha-1,2-mannosyltransferase: ALG11 (136000454).
(7) (GlcNAc)2 (Man)4 (PP-Dol)1 <=> (GlcNAc)2 (Man)5 (PP-Dol)1. G10526 + GDP-D-mannose <=> G00006 + GDP (R06128, EC 2.4.1.131). Catalysed by alpha-1,2-mannosyltransferase: ALG11.
(8) (GlcNAc)2 (Man)5 (PP-Dol)1 <=> (GlcNAc)2 (Man)6 (PP-Dol)1. Dolichyl phosphate D-mannose + G00006 <=> Dolichyl phosphate + G10595 (R06258, EC 2.4.1.258). Catalysed by alpha-1,3-mannosyltransferase: ALG3 (135991508).
(9) (GlcNAc)2 (Man)6 (PP-Dol)1 <=> (GlcNAc)2 (Man)7 (PP-Dol)1. Dolichyl phosphate D-mannose + G10595 <=> Dolichyl phosphate + G10596 (R06259, EC 2.4.1.259). Catalysed by alpha-1,2-mannosyltransferase: ALG9 (135998775).
(10) (GlcNAc)2 (Man)7 (PP-Dol)1 <=> (GlcNAc)2 (Man)8 (PP-Dol)1. Dolichyl phosphate D-mannose + G10596 <=> Dolichyl phosphate + G10597 (R06260, EC 2.4.1.260). Catalysed by alpha-1,6-mannosyltransferase: ALG12 (136002065).
(11) (GlcNAc)2 (Man)8 (PP-Dol)1 <=> (GlcNAc)2 (Man)9 (PP-Dol)1. Dolichyl phosphate D-mannose + G10597 <=> Dolichyl phosphate + G00007 (R06261, EC 2.4.1.261). Catalysed by alpha-1,2-mannosyltransferase: ALG9.
(12) From the substrate of step 1: Dolichyl phosphate <=> Dolichyl beta-D-glucosyl phosphate. UDP-glucose + Dolichyl phosphate <=> UDP + Dolichyl beta-D-glucosyl phosphate (R01005, EC 2.4.1.117). Catalysed by dolichyl-phosphate beta-glucosyltransferase: ALG5 (135993808).
(13) Dolichyl beta-D-glucosyl phosphate + (GlcNAc)2 (Man)9 (PP-Dol)1 <=> (Glc)1 (GlcNAc)2 (Man)9 (PP-Dol)1. Dolichyl D-glucosyl phosphate + G00007 <=> Dolichyl phosphate + G10598 (R06262, EC 2.4.1.267). Catalysed by alpha-1,3-glucosyltransferase: ALG6 (136002018).
(14) (Glc)1 (GlcNAc)2 (Man)9 (PP-Dol)1 <=> (Glc)2 (GlcNAc)2 (Man)9 (PP-Dol)1. Dolichyl D-glucosyl phosphate + G10598 <=> Dolichyl phosphate + G10599 (R06263, EC 2.4.1.265). Catalysed by alpha-1,3-glucosyltransferase: ALG8 (135985861).
(15) (Glc)2 (GlcNAc)2 (Man)9 (PP-Dol)1 <=> (Glc)3 (GlcNAc)2 (Man)9 (PP-Dol)1. Dolichyl D-glucosyl phosphate + G10599 <=> Dolichyl phosphate + G00008 (R06264, EC 2.4.1.256). Catalysed by alpha-1,2-glucosyltransferase: ALG10 (135999071).
